One subsystem of KBase model GCF_000009745.1, a genome-scale metabolic model of Vibrio vulnificus YJ016: 9 reactions and 10 genes.
The model file names no subsystems; reactions are grouped by the subsystem or pathway that their identifiers have in BiGG, VMH, KEGG or MetaCyc, so a group may be only a fragment of its pathway.

reaction | equation | compartment | EC | gene rule | PMID
ATP:D-fructose-1-phosphate 6-phosphotransferase | ATP + D-fructose-1-phosphate <-> ADP + H+ + D-fructose-1,6-bisphosphate | cytosol | 2.7.1.56 | BJE04_RS19105 | -
D-Fructose 1-phosphate D-glyceraldehyde-3-phosphate-lyase | D-fructose-1-phosphate <-> Glycerone-phosphate + D-Glyceraldehyde | cytosol | 4.1.2.13 | BJE04_RS13635 | -
L-Fuculose-1-phosphate lactaldehyde-lyase | L-Fuculose1-phosphate <-> Glycerone-phosphate + L-Lactaldehyde | cytosol | 4.1.2.17 | BJE04_RS10390 | -
GDP-L-fucose:NADP+ 4-oxidoreductase (3,5-epimerizing) | NADP + GDP-L-fucose <-> NADPH + H+ + GDP-4-dehydro-D-rhamnose | cytosol | 1.1.1.271 | BJE04_RS01980 | -
L-fucose aldose-ketose-isomerase | L-Fucose <-> L-Fuculose | cytosol | 5.3.1.25, 5.3.1.3 | BJE04_RS10405 | -
ATP:L-fuculose 1-phosphotransferase | ATP + L-Fuculose <-> ADP + H+ + L-Fuculose1-phosphate | cytosol | 2.7.1.51 | BJE04_RS10400 | -
D-Mannose 6-phosphate 1,6-phosphomutase | D-mannose-6-phosphate <-> D-Mannose1-phosphate | cytosol | 5.4.2.8 | BJE04_RS01995 and BJE04_RS20935 | -
GDP:D-mannose-1-phosphate guanylyltransferase | GDP + D-Mannose1-phosphate <-> Phosphate + GDP-mannose | cytosol | 2.7.7.22 | BJE04_RS01990 | -
GDP-mannose 4,6-hydro-lyase (GDP-4-dehydro-6-deoxy-D-mannose-forming) | GDP-mannose -> H2O + GDP-4-dehydro-D-rhamnose | cytosol | 4.2.1.47 | BJE04_RS01975 | -

Genes: BJE04_RS01975, BJE04_RS10400, BJE04_RS19105, BJE04_RS10390, BJE04_RS13635, BJE04_RS01990, BJE04_RS01980, BJE04_RS10405, BJE04_RS01995, BJE04_RS20935

Subsystem: Fructose and mannose metabolism